Steroid biosynthesis in [Clostridium] sp. L2-50 (metagenomic species pangenome msp_0223)
Subsystem of Gut microbiome atlas model msp_0223, a genome-scale metabolic model of [Clostridium] sp. L2-50 (metagenomic species pangenome msp_0223). It holds 3 reactions.
The model file names no subsystems; reactions are grouped by the subsystem or pathway that their identifiers have in BiGG, VMH, KEGG or MetaCyc, so a group may be only a fragment of its pathway.

1. S-Adenosyl-L-methionine:zymosterol C-methyltransferase, EC 2.1.1.41
   S-Adenosyl-L-methionine + Zymosterol → S-Adenosyl-homocysteine + H+ + Fecosterol  (cytosol)

2. S-adenosyl-L-methionine:24-methylenelophenol C-methyltransferase, EC 2.1.1.143
   S-Adenosyl-L-methionine + 24-Methylene lophenol → S-Adenosyl-homocysteine + H+ + 24-Ethylidene lophenol  (cytosol)

3. rxn07312, EC 2.1.1.41
   S-Adenosyl-L-methionine + Cycloartenol → S-Adenosyl-homocysteine + H+ + 24-Methylenecycloartanol  (cytosol)